One subsystem of P1_G9 (Mvgnu/glyclact), a genome-scale metabolic model of an organism or community that the file does not name: 5 reactions and 2 genes.
The model file names no subsystems; reactions are grouped by the subsystem or pathway that their identifiers have in BiGG, VMH, KEGG or MetaCyc, so a group may be only a fragment of its pathway.

1. Imidazolonepropionase, EC 3.5.2.7
   4-Imidazolone-5-propanoate + H2O -> N-Formimidoyl-L-glutamate  (cytosol)
   Genes: IAELPNJJ_02526

2. L methionine R oxide reductase  trdrd
   L methionine R oxide + Reduced thioredoxin -> H2O + L-Methionine + Oxidized thioredoxin  (cytosol)

3. L methionine S oxide reductase  trdrd, EC 1.8.4.13, 1.8.4.14
   L Methionine S oxide + Reduced thioredoxin -> H2O + L-Methionine + Oxidized thioredoxin  (cytosol)

4. Sulfinoalanine decarboxylase, EC 4.1.1.15, 4.1.1.29
   L-Cysteate + H+ -> CO2 + Taurine  (cytosol)

5. Tryptophanase  L cysteine, EC 4.4.1.1, 4.4.1.28, 4.4.1.8
   L-Cysteine + H2O -> Hydrogen sulfide + Ammonium + Pyruvate  (cytosol)
   Genes: IAELPNJJ_00705

Genes: IAELPNJJ_02526, IAELPNJJ_00705

Subsystem: Amino acids and related molecules